Path2Models BMID000000141892: Biosynthesis of unsaturated fatty acids
Organism: Buchnera aphidicola subsp. Acyrthosiphon pisum (strain Tuc7)
6 reactions and 5 genes.
The model assigns no subsystems; reactions are grouped by the KEGG pathway of their KEGG reaction, so a group may be only a fragment of its pathway. Arrows are two-way because the pipeline did not curate directions.

1. R07765, EC 1.3.1.93
   H(+) + NADH(2-) + (2E)-Octadecenoyl-[acp] <=> Octadecanoyl-[acyl-carrier protein] + NAD(+)  (intracellular)
   Genes: BUAPTUC7_262

2. R07764, EC 4.2.1.134
   H2O + (2E)-Octadecenoyl-[acp] <=> 3-Hydroxyoctadecanoyl-[acp]  (intracellular)
   Genes: BUAPTUC7_235

3. R07763, EC 1.1.1.100
   H(+) + 3-Oxostearoyl-[acp] + NADPH <=> 3-Hydroxyoctadecanoyl-[acp] + NADP(+)  (intracellular)
   Genes: BUAPTUC7_345

4. R07759, EC 1.1.1.-, 1.1.1.211, 1.1.1.330
   H(+) + 3-oxooctadecanoyl-CoA(4-) + NADPH <=> 3-hydroxyoctadecanoyl-CoA(4-) + NADP(+)  (intracellular)
   Genes: BUAPTUC7_345

5. R07762, EC 2.3.1.179, 2.3.1.199, 2.3.1.41
   CO(2) + 3-Oxostearoyl-[acp] + holo-[acyl-carrier protein] <=> carboxyacetyl-[acyl-carrier protein] + palmitoyl-[acyl-carrier protein]  (intracellular)
   Genes: BUAPTUC7_091

6. Palmitoyl-CoA hydrolase, EC 3.1.2.2, 3.1.2.22
   H2O + palmitoyl-CoA <=> H(+) + palmitate + CoA  (intracellular)
   Genes: BUAPTUC7_271

Genes: BUAPTUC7_262, BUAPTUC7_235, BUAPTUC7_345, BUAPTUC7_091, BUAPTUC7_271